A KEGG organism pathway
Organism: Corynebacterium pseudotuberculosis Cp162 (Prokaryotes > Bacteria > Actinomycetota > Corynebacterium)
Derived from the reference map by orthology, which does not show that the pathway is active here.

Reaction sequence 1
1. Pantothenate => D-4'-Phosphopantothenate. ATP + Pantothenate <=> ADP + D-4'-Phosphopantothenate (R03018, EC 2.7.1.33). Catalysed by type I pantothenate kinase: CP162_03710.
2. D-4'-Phosphopantothenate => (R)-4'-Phosphopantothenoyl-L-cysteine. CTP + D-4'-Phosphopantothenate + L-Cysteine <=> CMP + Diphosphate + (R)-4'-Phosphopantothenoyl-L-cysteine (R04231, EC 6.3.2.5). Catalysed by phosphopantothenoylcysteine decarboxylase / phosphopantothenate---cysteine ligase: coaBC (CP162_05465).
3. (R)-4'-Phosphopantothenoyl-L-cysteine => Pantetheine 4'-phosphate. (R)-4'-Phosphopantothenoyl-L-cysteine <=> Pantetheine 4'-phosphate + CO2 (R03269, EC 4.1.1.36). Catalysed by phosphopantothenoylcysteine decarboxylase / phosphopantothenate---cysteine ligase: coaBC.
4. Pantetheine 4'-phosphate <=> Dephospho-CoA. ATP + Pantetheine 4'-phosphate <=> Diphosphate + Dephospho-CoA (R03035, EC 2.7.7.3). Catalysed by pantetheine-phosphate adenylyltransferase: coaD (CP162_06475).
5. Dephospho-CoA => CoA. ATP + Dephospho-CoA <=> ADP + CoA (R00130, EC 2.7.1.24). Catalysed by dephospho-CoA kinase: CP162_06410.

Further reactions
L-Valine <=> 3-Methyl-2-oxobutanoic acid. L-Valine + 2-Oxoglutarate <=> 3-Methyl-2-oxobutanoic acid + L-Glutamate (R01214, EC 2.6.1.42). Catalysed by branched-chain amino acid aminotransferase: CP162_03900.
(R)-Pantoate + beta-Alanine => Pantothenate. ATP + (R)-Pantoate + beta-Alanine <=> AMP + Diphosphate + Pantothenate (R02473, EC 6.3.2.1). Catalysed by pantoate--beta-alanine ligase: CP162_09245.
CoA + Apo-[acyl-carrier protein] => Acyl-carrier protein + Adenosine 3',5'-bisphosphate. CoA + Apo-[acyl-carrier protein] <=> Adenosine 3',5'-bisphosphate + Acyl-carrier protein (R01625, EC 2.7.8.7). Catalysed by holo-[acyl-carrier protein] synthase: CP162_08390.
Pyruvate => (S)-2-Acetolactate. (S)-2-Acetolactate + CO2 <=> 2 Pyruvate (R00226, EC 2.2.1.6). Catalysed by acetolactate synthase I/III small subunit: ilvN (CP162_06640).
(S)-2-Acetolactate => (R)-2,3-Dihydroxy-3-methylbutanoate. (R)-2,3-Dihydroxy-3-methylbutanoate + NADP+ <=> (S)-2-Acetolactate + NADPH + H+ (R04439, EC 1.1.1.86). Catalysed by ketol-acid reductoisomerase: ilvC (CP162_06635).
(R)-2,3-Dihydroxy-3-methylbutanoate => 3-Methyl-2-oxobutanoic acid. (R)-2,3-Dihydroxy-3-methylbutanoate <=> 3-Methyl-2-oxobutanoic acid + H2O (R04441, EC 4.2.1.9). Catalysed by dihydroxy-acid dehydratase: ilvD (CP162_06660).
Pantetheine => Pantetheine 4'-phosphate. ATP + Pantetheine <=> ADP + Pantetheine 4'-phosphate (R02971, EC 2.7.1.33). Catalysed by type I pantothenate kinase: CP162_03710.
N-((R)-Pantothenoyl)-L-cysteine => (R)-4'-Phosphopantothenoyl-L-cysteine. ATP + N-((R)-Pantothenoyl)-L-cysteine <=> ADP + (R)-4'-Phosphopantothenoyl-L-cysteine (R04391, EC 2.7.1.33). Catalysed by type I pantothenate kinase: CP162_03710.

Name of this pathway: Pantothenate and CoA biosynthesis - Corynebacterium pseudotuberculosis Cp162
KEGG pathway cou00770
Class: Metabolism > Metabolism of cofactors and vitamins

Modules complete in this genome
Coenzyme A biosynthesis, pantothenate => CoA (M00120)
